# Metabolic pathways - Chlamydia trachomatis D/UW-3/CX (part 2 of 3)
KEGG pathway ctr01100
Organism: Chlamydia trachomatis D/UW-3/CX (Prokaryotes > Bacteria > Chlamydiota > Chlamydia)
The steps and any description are KEGG's general ones. This genome's genes are matched to them by orthology.

KDO2-lipid A biosynthesis, Raetz pathway, LpxL-LpxM type (module M00060, partly present)
3. UDP-3-O-(3-hydroxytetradecanoyl)-D-glucosamine <=> UDP-2,3-bis(3-hydroxytetradecanoyl)glucosamine. UDP-3-O-(3-hydroxytetradecanoyl)-D-glucosamine + (3R)-3-Hydroxytetradecanoyl-[acyl-carrier protein] <=> UDP-2,3-bis(3-hydroxytetradecanoyl)glucosamine + Acyl-carrier protein (R04550, EC 2.3.1.191). Catalysed by UDP-3-O-[3-hydroxymyristoyl] glucosamine N-acyltransferase: lpxD (CT_243).
4. UDP-2,3-bis(3-hydroxytetradecanoyl)glucosamine <=> Lipid X. Reaction R04549. No gene is listed for this step.
5. UDP-2,3-bis(3-hydroxytetradecanoyl)glucosamine + Lipid X <=> Lipid A disaccharide. UDP-2,3-bis(3-hydroxytetradecanoyl)glucosamine + Lipid X <=> UDP + Lipid A disaccharide (R04606, EC 2.4.1.182). Catalysed by lipid-A-disaccharide synthase: lpxB (CT_411).
6. Lipid A disaccharide <=> 2,3,2'3'-Tetrakis(3-hydroxytetradecanoyl)-D-glucosaminyl-1,6-beta-D-glucosamine 1,4'-bisphosphate. ATP + Lipid A disaccharide <=> ADP + 2,3,2'3'-Tetrakis(3-hydroxytetradecanoyl)-D-glucosaminyl-1,6-beta-D-glucosamine 1,4'-bisphosphate (R04657, EC 2.7.1.130). Catalysed by tetraacyldisaccharide 4'-kinase: lpxK (CT_402).
7. 2,3,2'3'-Tetrakis(3-hydroxytetradecanoyl)-D-glucosaminyl-1,6-beta-D-glucosamine 1,4'-bisphosphate <=> 3-Deoxy-D-manno-octulosonyl-lipid IV(A). 2,3,2'3'-Tetrakis(3-hydroxytetradecanoyl)-D-glucosaminyl-1,6-beta-D-glucosamine 1,4'-bisphosphate + CMP-3-deoxy-D-manno-octulosonate <=> 3-Deoxy-D-manno-octulosonyl-lipid IV(A) + CMP (R04658, EC 2.4.99.12). Catalysed by 3-deoxy-D-manno-octulosonic-acid transferase: gseA (CT_208).
8. 3-Deoxy-D-manno-octulosonyl-lipid IV(A) <=> KDO2-lipid IVA. 3-Deoxy-D-manno-octulosonyl-lipid IV(A) + CMP-3-deoxy-D-manno-octulosonate <=> KDO2-lipid IVA + CMP (R05074, EC 2.4.99.13). Catalysed by 3-deoxy-D-manno-octulosonic-acid transferase: gseA.
9. KDO2-lipid IVA <=> Lauroyl-KDO2-lipid IV(A). Dodecanoyl-[acyl-carrier protein] + KDO2-lipid IVA <=> Lauroyl-KDO2-lipid IV(A) + Acyl-carrier protein (R05146, EC 2.3.1.241). Catalysed by Kdo2-lipid IVA lauroyltransferase/acyltransferase: htrB (CT_010).
10. Lauroyl-KDO2-lipid IV(A) <=> KDO2-lipid A. Reaction R05075. No gene is listed for this step.

Gluconeogenesis, oxaloacetate => fructose-6P (module M00003, partly present)
1. Oxaloacetate <=> Phosphoenolpyruvate. GTP + Oxaloacetate <=> GDP + Phosphoenolpyruvate + CO2 (R00431, EC 4.1.1.32). Catalysed by phosphoenolpyruvate carboxykinase (GTP): pckA (CT_710). Alternatively: ITP + Oxaloacetate <=> IDP + Phosphoenolpyruvate + CO2 (R00726, EC 4.1.1.32). Catalysed by phosphoenolpyruvate carboxykinase (GTP): pckA.
2. Phosphoenolpyruvate <=> 2-Phospho-D-glycerate. Reaction R00658 (eno), as in step 5 of module M00002.
3. 2-Phospho-D-glycerate <=> 3-Phospho-D-glycerate. Reaction R01518 (pgm), as in step 4 of module M00002.
4. 3-Phospho-D-glycerate <=> 3-Phospho-D-glyceroyl phosphate. Reaction R01512 (pgk), as in step 3 of module M00002.
5. 3-Phospho-D-glyceroyl phosphate <=> D-Glyceraldehyde 3-phosphate. Reaction R01061 (gapA), as in step 2 of module M00002.
6. D-Glyceraldehyde 3-phosphate <=> Glycerone phosphate. Reaction R01015 (tpiS), as in step 1 of module M00002.
7. Glycerone phosphate + D-Glyceraldehyde 3-phosphate <=> D-Fructose 1,6-bisphosphate. Reaction R01068 (dhnA), as in step 5 of module M00165.
8. D-Fructose 1,6-bisphosphate <=> D-Fructose 6-phosphate. Reaction R00762. No gene is listed for this step.

C5 isoprenoid biosynthesis, non-mevalonate pathway (module M00096, partly present)
1. D-Glyceraldehyde 3-phosphate + Pyruvate <=> 1-Deoxy-D-xylulose 5-phosphate. Pyruvate + D-Glyceraldehyde 3-phosphate <=> 1-Deoxy-D-xylulose 5-phosphate + CO2 (R05636, EC 2.2.1.7). Catalysed by 1-deoxy-D-xylulose-5-phosphate synthase: dxs (CT_331).
2. 1-Deoxy-D-xylulose 5-phosphate <=> 2-C-Methyl-D-erythritol 4-phosphate. 2-C-Methyl-D-erythritol 4-phosphate + NADP+ <=> 1-Deoxy-D-xylulose 5-phosphate + NADPH + H+ (R05688, EC 1.1.1.267). Catalysed by 1-deoxy-D-xylulose-5-phosphate reductoisomerase: yaeM (CT_071).
3. 2-C-Methyl-D-erythritol 4-phosphate <=> 4-(Cytidine 5'-diphospho)-2-C-methyl-D-erythritol. 2-C-Methyl-D-erythritol 4-phosphate + CTP <=> 4-(Cytidine 5'-diphospho)-2-C-methyl-D-erythritol + Diphosphate (R05633, EC 2.7.7.60). Catalysed by 2-C-methyl-D-erythritol 4-phosphate cytidylyltransferase: CT_462.
4. 4-(Cytidine 5'-diphospho)-2-C-methyl-D-erythritol <=> 2-Phospho-4-(cytidine 5'-diphospho)-2-C-methyl-D-erythritol. 4-(Cytidine 5'-diphospho)-2-C-methyl-D-erythritol + ATP <=> 2-Phospho-4-(cytidine 5'-diphospho)-2-C-methyl-D-erythritol + ADP (R05634, EC 2.7.1.148). Catalysed by 4-diphosphocytidyl-2-C-methyl-D-erythritol kinase: ychB (CT_804).
5. 2-Phospho-4-(cytidine 5'-diphospho)-2-C-methyl-D-erythritol <=> 2-C-Methyl-D-erythritol 2,4-cyclodiphosphate. 2-Phospho-4-(cytidine 5'-diphospho)-2-C-methyl-D-erythritol <=> 2-C-Methyl-D-erythritol 2,4-cyclodiphosphate + CMP (R05637, EC 4.6.1.12). Catalysed by 2-C-methyl-D-erythritol 2,4-cyclodiphosphate synthase: ygbB (CT_434).
6. 2-C-Methyl-D-erythritol 2,4-cyclodiphosphate <=> 1-Hydroxy-2-methyl-2-butenyl 4-diphosphate. 2-C-Methyl-D-erythritol 2,4-cyclodiphosphate + 2 Reduced ferredoxin <=> 1-Hydroxy-2-methyl-2-butenyl 4-diphosphate + H2O + 2 Oxidized ferredoxin (R08689, EC 1.17.7.1). Catalysed by (E)-4-hydroxy-3-methylbut-2-enyl-diphosphate synthase: gcpE (CT_057). Alternatively: 1-Hydroxy-2-methyl-2-butenyl 4-diphosphate + H2O + Oxidized flavodoxin <=> 2-C-Methyl-D-erythritol 2,4-cyclodiphosphate + Reduced flavodoxin (R10859, EC 1.17.7.3). Catalysed by (E)-4-hydroxy-3-methylbut-2-enyl-diphosphate synthase: gcpE.
7. 1-Hydroxy-2-methyl-2-butenyl 4-diphosphate <=> Isopentenyl diphosphate. 1-Hydroxy-2-methyl-2-butenyl 4-diphosphate + 2 Reduced ferredoxin + 2 H+ <=> Isopentenyl diphosphate + 2 Oxidized ferredoxin + H2O (R05884, EC 1.17.7.4). Catalysed by 4-hydroxy-3-methylbut-2-en-1-yl diphosphate reductase: lytB (CT_859).
8. Isopentenyl diphosphate <=> Dimethylallyl diphosphate. Reaction R01123. No gene is listed for this step.

Pimeloyl-ACP biosynthesis, BioC-BioH pathway, malonyl-ACP => pimeloyl-ACP (module M00572, partly present)
1. Malonyl-[acyl-carrier protein] <=> Malonyl-[acp] methyl ester. Reaction R09543. No gene is listed for this step.
2. Malonyl-[acp] methyl ester <=> 3-Ketoglutaryl-[acp] methyl ester. Malonyl-[acp] methyl ester + Malonyl-[acyl-carrier protein] <=> 3-Ketoglutaryl-[acp] methyl ester + CO2 + Acyl-carrier protein (R10115, EC 2.3.1.179). Catalysed by 3-oxoacyl-[acyl-carrier-protein] synthase II: fabF.
3. 3-Ketoglutaryl-[acp] methyl ester <=> 3-Hydroxyglutaryl-[acp] methyl ester. 3-Ketoglutaryl-[acp] methyl ester + NADPH + H+ <=> 3-Hydroxyglutaryl-[acp] methyl ester + NADP+ (R10116, EC 1.1.1.100). Catalysed by 3-oxoacyl-[acyl-carrier protein] reductase: fabG.
4. 3-Hydroxyglutaryl-[acp] methyl ester <=> Enoylglutaryl-[acp] methyl ester. 3-Hydroxyglutaryl-[acp] methyl ester <=> Enoylglutaryl-[acp] methyl ester + H2O (R10117, EC 4.2.1.59). Catalysed by 3-hydroxyacyl-[acyl-carrier-protein] dehydratase: fabZ.
5. Enoylglutaryl-[acp] methyl ester <=> Glutaryl-[acp] methyl ester. Enoylglutaryl-[acp] methyl ester + NADPH + H+ <=> Glutaryl-[acp] methyl ester + NADP+ (R10118, EC 1.3.1.10). Catalysed by enoyl-[acyl-carrier protein] reductase I: fabI.
6. Glutaryl-[acp] methyl ester <=> 3-Ketopimeloyl-[acp] methyl ester. Glutaryl-[acp] methyl ester + Malonyl-[acyl-carrier protein] <=> 3-Ketopimeloyl-[acp] methyl ester + CO2 + Acyl-carrier protein (R10119, EC 2.3.1.179). Catalysed by 3-oxoacyl-[acyl-carrier-protein] synthase II: fabF.
7. 3-Ketopimeloyl-[acp] methyl ester <=> 3-Hydroxypimeloyl-[acp] methyl ester. 3-Ketopimeloyl-[acp] methyl ester + NADPH + H+ <=> 3-Hydroxypimeloyl-[acp] methyl ester + NADP+ (R10120, EC 1.1.1.100). Catalysed by 3-oxoacyl-[acyl-carrier protein] reductase: fabG.
8. 3-Hydroxypimeloyl-[acp] methyl ester <=> Enoylpimeloyl-[acp] methyl ester. 3-Hydroxypimeloyl-[acp] methyl ester <=> Enoylpimeloyl-[acp] methyl ester + H2O (R10121, EC 4.2.1.59). Catalysed by 3-hydroxyacyl-[acyl-carrier-protein] dehydratase: fabZ.
9. Enoylpimeloyl-[acp] methyl ester <=> Pimeloyl-[acyl-carrier protein] methyl ester. Enoylpimeloyl-[acp] methyl ester + NADPH + H+ <=> Pimeloyl-[acyl-carrier protein] methyl ester + NADP+ (R10122, EC 1.3.1.10). Catalysed by enoyl-[acyl-carrier protein] reductase I: fabI.
10. Pimeloyl-[acyl-carrier protein] methyl ester <=> Pimeloyl-[acyl-carrier protein]. Reaction R09725. No gene is listed for this step.

Heme biosynthesis, bacteria, glutamyl-tRNA => coproporphyrin III => heme (module M00926, partly present)
1. L-Glutamyl-tRNA(Glu) <=> (S)-4-Amino-5-oxopentanoate. Reaction R04109 (hemA), as in step 2 of module M00121.
2. (S)-4-Amino-5-oxopentanoate <=> 5-Aminolevulinate. Reaction R02272 (hemL), as in step 3 of module M00121.
3. 5-Aminolevulinate <=> Porphobilinogen. Reaction R00036 (hemB), as in step 4 of module M00121.
4. Porphobilinogen <=> Hydroxymethylbilane. Reaction R00084 (hemC), as in step 5 of module M00121.
5. Hydroxymethylbilane <=> Uroporphyrinogen III. Reaction R03165 (CT_433), as in step 6 of module M00121.
6. Uroporphyrinogen III <=> Coproporphyrinogen III. Reaction R03197 (hemE), as in step 7 of module M00121.
7. Coproporphyrinogen III <=> Coproporphyrin III. Coproporphyrinogen III + 3 Oxygen <=> Coproporphyrin III + 3 Hydrogen peroxide (R04178, EC 1.3.3.15). Catalysed by protoporphyrinogen/coproporphyrinogen III oxidase: hemG.
8. Coproporphyrin III <=> Fe-coproporphyrin III. Fe-coproporphyrin III + 2 H+ <=> Coproporphyrin III + Fe2+ (R11329, EC 4.99.1.9). Catalysed by protoporphyrin/coproporphyrin ferrochelatase: hemZ.
9. Fe-coproporphyrin III <=> Heme. Reaction R11522. No gene is listed for this step.

Lysine biosynthesis, DAP aminotransferase pathway, aspartate => lysine (module M00527, partly present)
1. L-Aspartate <=> 4-Phospho-L-aspartate. ATP + L-Aspartate <=> ADP + 4-Phospho-L-aspartate (R00480, EC 2.7.2.4). Catalysed by aspartate kinase: lysC (CT_362).
2. 4-Phospho-L-aspartate <=> L-Aspartate 4-semialdehyde. L-Aspartate 4-semialdehyde + Orthophosphate + NADP+ <=> 4-Phospho-L-aspartate + NADPH + H+ (R02291, EC 1.2.1.11). Catalysed by aspartate-semialdehyde dehydrogenase: asd (CT_363).
3. L-Aspartate 4-semialdehyde <=> (2S,4S)-4-Hydroxy-2,3,4,5-tetrahydrodipicolinate. L-Aspartate 4-semialdehyde + Pyruvate <=> (2S,4S)-4-Hydroxy-2,3,4,5-tetrahydrodipicolinate + H2O (R10147, EC 4.3.3.7). Catalysed by 4-hydroxy-tetrahydrodipicolinate synthase: dapA (CT_361).
4. (2S,4S)-4-Hydroxy-2,3,4,5-tetrahydrodipicolinate <=> 2,3,4,5-Tetrahydrodipicolinate. 2,3,4,5-Tetrahydrodipicolinate + NAD+ + H2O <=> (2S,4S)-4-Hydroxy-2,3,4,5-tetrahydrodipicolinate + NADH + H+ (R04198, EC 1.17.1.8). Catalysed by 4-hydroxy-tetrahydrodipicolinate reductase: dapB (CT_364). Alternatively: 2,3,4,5-Tetrahydrodipicolinate + NADP+ + H2O <=> (2S,4S)-4-Hydroxy-2,3,4,5-tetrahydrodipicolinate + NADPH + H+ (R04199, EC 1.17.1.8). Catalysed by 4-hydroxy-tetrahydrodipicolinate reductase: dapB.
5. 2,3,4,5-Tetrahydrodipicolinate <=> LL-2,6-Diaminoheptanedioate. LL-2,6-Diaminoheptanedioate + 2-Oxoglutarate <=> 2,3,4,5-Tetrahydrodipicolinate + L-Glutamate + H2O (R07613, EC 2.6.1.83). Catalysed by LL-diaminopimelate aminotransferase: aspC (CT_390).
6. LL-2,6-Diaminoheptanedioate <=> meso-2,6-Diaminoheptanedioate (R02735, EC 5.1.1.7). Catalysed by diaminopimelate epimerase: dapF (CT_430).
7. meso-2,6-Diaminoheptanedioate <=> L-Lysine. Reaction R00451. No gene is listed for this step.

UDP-MurNAc biosynthesis, Fru-6P => UDP-MurNAc (module M00995, partly present)
1. D-Fructose 6-phosphate <=> D-Glucosamine 6-phosphate. L-Glutamine + D-Fructose 6-phosphate <=> L-Glutamate + D-Glucosamine 6-phosphate (R00768, EC 2.6.1.16). Catalysed by glutamine---fructose-6-phosphate transaminase (isomerizing): glmS (CT_816).
2. D-Glucosamine 6-phosphate <=> alpha-D-Glucosamine 1-phosphate. alpha-D-Glucosamine 1-phosphate <=> D-Glucosamine 6-phosphate (R02060, EC 5.4.2.10). Catalysed by phosphoglucosamine mutase: mrsA_2 (CT_815).
3. alpha-D-Glucosamine 1-phosphate <=> N-Acetyl-alpha-D-glucosamine 1-phosphate. Reaction R05332. No gene is listed for this step.
4. N-Acetyl-alpha-D-glucosamine 1-phosphate <=> UDP-N-acetyl-alpha-D-glucosamine. UTP + N-Acetyl-alpha-D-glucosamine 1-phosphate <=> Diphosphate + UDP-N-acetyl-alpha-D-glucosamine (R00416, EC 2.7.7.23). Catalysed by UDP-N-acetylglucosamine/UDP-N-acetylgalactosamine diphosphorylase: CT_715.
5. UDP-N-acetyl-alpha-D-glucosamine <=> UDP-N-acetyl-3-(1-carboxyvinyl)-D-glucosamine. Phosphoenolpyruvate + UDP-N-acetyl-alpha-D-glucosamine <=> UDP-N-acetyl-3-(1-carboxyvinyl)-D-glucosamine + Orthophosphate (R00660, EC 2.5.1.7). Catalysed by UDP-N-acetylglucosamine 1-carboxyvinyltransferase: murA (CT_455).
6. UDP-N-acetyl-3-(1-carboxyvinyl)-D-glucosamine <=> UDP-N-acetylmuramate. UDP-N-acetylmuramate + NAD+ <=> UDP-N-acetyl-3-(1-carboxyvinyl)-D-glucosamine + NADH + H+ (R03191, EC 1.3.1.98). Catalysed by UDP-N-acetylmuramate dehydrogenase: murB (CT_831). Alternatively: UDP-N-acetylmuramate + NADP+ <=> UDP-N-acetyl-3-(1-carboxyvinyl)-D-glucosamine + NADPH + H+ (R03192, EC 1.3.1.98). Catalysed by UDP-N-acetylmuramate dehydrogenase: murB.

Citrate cycle, second carbon oxidation, 2-oxoglutarate => oxaloacetate (module M00011, partly present)
1. 2-Oxoglutarate + Enzyme N6-(lipoyl)lysine => [Dihydrolipoyllysine-residue succinyltransferase] S-succinyldihydrolipoyllysine. 2-Oxoglutarate + Thiamin diphosphate <=> 3-Carboxy-1-hydroxypropyl-ThPP + CO2 (R00621, EC 1.2.4.2). Catalysed by 2-oxoglutarate dehydrogenase E1 component: sucA (CT_054). Then: 3-Carboxy-1-hydroxypropyl-ThPP + Enzyme N6-(lipoyl)lysine <=> [Dihydrolipoyllysine-residue succinyltransferase] S-succinyldihydrolipoyllysine + Thiamin diphosphate (R03316, EC 1.2.4.2). Catalysed by 2-oxoglutarate dehydrogenase E1 component: sucA. Alternatively: 2-Oxoglutarate + Enzyme N6-(lipoyl)lysine <=> [Dihydrolipoyllysine-residue succinyltransferase] S-succinyldihydrolipoyllysine + CO2 (R01700, EC 1.2.4.2). Catalysed by 2-oxoglutarate dehydrogenase E1 component: sucA.
2. [Dihydrolipoyllysine-residue succinyltransferase] S-succinyldihydrolipoyllysine => Succinyl-CoA + Enzyme N6-(dihydrolipoyl)lysine. Succinyl-CoA + Enzyme N6-(dihydrolipoyl)lysine <=> CoA + [Dihydrolipoyllysine-residue succinyltransferase] S-succinyldihydrolipoyllysine (R02570, EC 2.3.1.61). Catalysed by 2-oxoglutarate dehydrogenase E2 component (dihydrolipoamide succinyltransferase): sucB_1 (CT_055), sucB_2 (CT_400).
3. Enzyme N6-(dihydrolipoyl)lysine <=> Enzyme N6-(lipoyl)lysine. Enzyme N6-(dihydrolipoyl)lysine + NAD+ <=> Enzyme N6-(lipoyl)lysine + NADH + H+ (R07618, EC 1.8.1.4). Catalysed by dihydrolipoyl dehydrogenase: lpdA (CT_557).
4. Succinyl-CoA <=> Succinate. ATP + Succinate + CoA <=> ADP + Orthophosphate + Succinyl-CoA (R00405, EC 6.2.1.5). Catalysed by succinyl-CoA synthetase alpha subunit: sucD (CT_822); succinyl-CoA synthetase beta subunit: sucC (CT_821).
5. Succinate <=> Fumarate. Quinone + Succinate <=> Hydroquinone + Fumarate (R02164, EC 1.3.5.1). Catalysed by succinate dehydrogenase flavoprotein subunit: sdhA (CT_592); succinate dehydrogenase iron-sulfur subunit: sdhB (CT_591).
6. Fumarate <=> (S)-Malate. (S)-Malate <=> Fumarate + H2O (R01082, EC 4.2.1.2). Catalysed by fumarate hydratase, class II: fumC (CT_855).
7. (S)-Malate <=> Oxaloacetate. (S)-Malate + NAD+ <=> Oxaloacetate + NADH + H+ (R00342, EC 1.1.1.37). Catalysed by malate dehydrogenase: mdhC (CT_376).

Pyrimidine deoxyribonucleotide biosynthesis, UDP => dTTP (module M00938, partly present)
1. UDP <=> dUDP. Reaction R02018 (nrdA, nrdB), as in step 7 of module M00053.
2. dUDP <=> dUTP. Reaction R02331 (ndk), as in step 8 of module M00053.
3. dUTP <=> dUMP. dUTP + H2O <=> dUMP + Diphosphate (R02100, EC 3.6.1.23). Catalysed by dUTP diphosphatase: dut (CT_292).
4. dUMP <=> dTMP. Reaction R02101 or R06613. No gene is listed for this step.
5. dTMP <=> dTDP. ATP + dTMP <=> ADP + dTDP (R02094, EC 2.7.4.9). Catalysed by dTMP kinase: tdk (CT_188).
6. dTDP <=> dTTP. ATP + dTDP <=> ADP + dTTP (R02093, EC 2.7.4.6). Catalysed by nucleoside-diphosphate kinase: ndk.

Adenine ribonucleotide degradation, AMP => Urate (module M00958, partly present)
1. AMP <=> IMP. Reaction R00181. No gene is listed for this step.
2. IMP <=> Inosine. IMP + H2O <=> Inosine + Orthophosphate (R01126, EC 3.1.3.5). Catalysed by 5'/3'-nucleotidase: surE (CT_218).
3. From the substrate of step 1: AMP <=> Adenosine. AMP + H2O <=> Adenosine + Orthophosphate (R00183, EC 3.1.3.5). Catalysed by 5'/3'-nucleotidase: surE.
4. Adenosine <=> Inosine. Adenosine + H2O <=> Inosine + Ammonia (R01560, EC 3.5.4.4). Catalysed by purine-nucleoside/S-methyl-5'-thioadenosine phosphorylase / adenosine deaminase: CT_056.
5. Inosine <=> Hypoxanthine. Inosine + Orthophosphate <=> Hypoxanthine + alpha-D-Ribose 1-phosphate (R01863, EC 2.4.2.1). Catalysed by purine-nucleoside/S-methyl-5'-thioadenosine phosphorylase / adenosine deaminase: CT_056.
6. Hypoxanthine <=> Xanthine. Reaction R01768 or R01769. No gene is listed for this step.
7. Xanthine <=> Urate. Reaction R02103 or R02107. No gene is listed for this step.

C10-C20 isoprenoid biosynthesis, bacteria (module M00364, partly present)
1. Dimethylallyl diphosphate + Isopentenyl diphosphate <=> Geranyl diphosphate. Dimethylallyl diphosphate + Isopentenyl diphosphate <=> Diphosphate + Geranyl diphosphate (R01658, EC 2.5.1.1). Catalysed by geranylgeranyl diphosphate synthase, type II: ispA (CT_628).
2. Geranyl diphosphate + Isopentenyl diphosphate <=> trans,trans-Farnesyl diphosphate. Geranyl diphosphate + Isopentenyl diphosphate <=> Diphosphate + trans,trans-Farnesyl diphosphate (R02003, EC 2.5.1.10). Catalysed by geranylgeranyl diphosphate synthase, type II: ispA.
3. trans,trans-Farnesyl diphosphate + Isopentenyl diphosphate <=> Geranylgeranyl diphosphate. trans,trans-Farnesyl diphosphate + Isopentenyl diphosphate <=> Diphosphate + Geranylgeranyl diphosphate (R02061, EC 2.5.1.29). Catalysed by geranylgeranyl diphosphate synthase, type II: ispA.

CMP-KDO biosynthesis, ribulose-5P => CMP-KDO (module M00063, partly present)
1. D-Ribulose 5-phosphate <=> D-Arabinose 5-phosphate. D-Arabinose 5-phosphate <=> D-Ribulose 5-phosphate (R01530, EC 5.3.1.13). Catalysed by arabinose-5-phosphate isomerase: yrbH (CT_399).
2. D-Arabinose 5-phosphate <=> 3-Deoxy-D-manno-octulosonate 8-phosphate. 3-Deoxy-D-manno-octulosonate 8-phosphate + Orthophosphate <=> Phosphoenolpyruvate + D-Arabinose 5-phosphate + H2O (R03254, EC 2.5.1.55). Catalysed by 2-dehydro-3-deoxyphosphooctonate aldolase (KDO 8-P synthase): kdsA (CT_655).
3. 3-Deoxy-D-manno-octulosonate 8-phosphate <=> 3-Deoxy-D-manno-octulosonate. Reaction R03350. No gene is listed for this step.
4. 3-Deoxy-D-manno-octulosonate <=> CMP-3-deoxy-D-manno-octulosonate. CTP + 3-Deoxy-D-manno-octulosonate <=> Diphosphate + CMP-3-deoxy-D-manno-octulosonate (R03351, EC 2.7.7.38). Catalysed by 3-deoxy-manno-octulosonate cytidylyltransferase (CMP-KDO synthetase): kdsB (CT_182).

C1-unit interconversion, prokaryotes (module M00140, partly present)
1. Tetrahydrofolate <=> 5,10-Methylenetetrahydrofolate. 5,10-Methylenetetrahydrofolate + Glycine + H2O <=> Tetrahydrofolate + L-Serine (R00945, EC 2.1.2.1). Catalysed by glycine hydroxymethyltransferase: glyA (CT_432).
2. 5,10-Methylenetetrahydrofolate <=> 5,10-Methenyltetrahydrofolate. 5,10-Methylenetetrahydrofolate + NADP+ <=> 5,10-Methenyltetrahydrofolate + NADPH (R01220, EC 1.5.1.5). Catalysed by methylenetetrahydrofolate dehydrogenase (NADP+) / methenyltetrahydrofolate cyclohydrolase: folD (CT_078).
3. 5,10-Methenyltetrahydrofolate <=> 10-Formyltetrahydrofolate. 5,10-Methenyltetrahydrofolate + H2O <=> 10-Formyltetrahydrofolate + H+ (R01655, EC 3.5.4.9). Catalysed by methylenetetrahydrofolate dehydrogenase (NADP+) / methenyltetrahydrofolate cyclohydrolase: folD.
4. 10-Formyltetrahydrofolate <=> Tetrahydrofolate. Reaction R00943. No gene is listed for this step.

Adenine ribonucleotide biosynthesis, IMP => ADP,ATP (module M00049, partly present)
1. IMP <=> N6-(1,2-Dicarboxyethyl)-AMP. Reaction R01135. No gene is listed for this step.
2. N6-(1,2-Dicarboxyethyl)-AMP <=> AMP. Reaction R01083. No gene is listed for this step.
3. AMP <=> ADP. ATP + AMP <=> 2 ADP (R00127, EC 2.7.4.3). Catalysed by adenylate kinase: adk (CT_128).
4. ADP <=> ATP. ATP + NDP <=> ADP + Nucleoside triphosphate (R00331, EC 2.7.4.6). Catalysed by nucleoside-diphosphate kinase: ndk.

Guanine ribonucleotide biosynthesis, IMP => GDP,GTP (module M00050, partly present)
1. IMP <=> Xanthosine 5'-phosphate. Reaction R01130. No gene is listed for this step.
2. Xanthosine 5'-phosphate <=> GMP. Reaction R01230 or R01231. No gene is listed for this step.
3. GMP <=> GDP. ATP + GMP <=> ADP + GDP (R00332, EC 2.7.4.8). Catalysed by guanylate kinase: gmk (CT_030).
4. GDP <=> GTP. ATP + GDP <=> ADP + GTP (R00330, EC 2.7.4.6). Catalysed by nucleoside-diphosphate kinase: ndk.

Triacylglycerol biosynthesis (module M00089, partly present)
1. sn-Glycerol 3-phosphate <=> 1-Acyl-sn-glycerol 3-phosphate. sn-Glycerol 3-phosphate + Acyl-CoA <=> 1-Acyl-sn-glycerol 3-phosphate + CoA (R00851, EC 2.3.1.15). Catalysed by glycerol-3-phosphate O-acyltransferase: plsB (CT_807).
2. 1-Acyl-sn-glycerol 3-phosphate <=> Phosphatidate. Phosphatidate + CoA <=> 1-Acyl-sn-glycerol 3-phosphate + Acyl-CoA (R02241, EC 2.3.1.51). Catalysed by 1-acyl-sn-glycerol-3-phosphate acyltransferase: plsC (CT_453), CT_775.
3. Phosphatidate <=> 1,2-Diacyl-sn-glycerol. Reaction R02239. No gene is listed for this step.
4. 1,2-Diacyl-sn-glycerol <=> Triacylglycerol. Reaction R02251. No gene is listed for this step.

Lipoic acid biosynthesis, plants and bacteria, octanoyl-ACP => dihydrolipoyl-E2/H (module M00881, partly present)
1. Octanoyl-[acp] <=> [Lipoyl-carrier protein E2]-N6-octanoyl-L-lysine. Reaction R12427. No gene is listed for this step.
2. [Lipoyl-carrier protein E2]-N6-octanoyl-L-lysine <=> Enzyme N6-(dihydrolipoyl)lysine. [Lipoyl-carrier protein E2]-N6-octanoyl-L-lysine + [Fe-S] cluster scaffold protein carrying a [4Fe-4S]2+ cluster + 2 S-Adenosyl-L-methionine + 2 Reduced [2Fe-2S] ferredoxin + 8 H+ <=> Enzyme N6-(dihydrolipoyl)lysine + [Fe-S] cluster scaffold protein + 2 Hydrogen sulfide + 4 Fe2+ + 2 L-Methionine + 2 5'-Deoxyadenosine + 2 Oxidized [2Fe-2S] ferredoxin (R12423, EC 2.8.1.8). Catalysed by lipoyl synthase: lipA (CT_558).
3. From the substrate of step 1: Octanoyl-[acp] <=> [Glycine cleavage system H]-N6-octanoyl-L-lysine. Reaction R12428. No gene is listed for this step.
4. [Glycine cleavage system H]-N6-octanoyl-L-lysine <=> Dihydrolipoylprotein. [Glycine cleavage system H]-N6-octanoyl-L-lysine + [Fe-S] cluster scaffold protein carrying a [4Fe-4S]2+ cluster + 2 S-Adenosyl-L-methionine + 2 Reduced [2Fe-2S] ferredoxin + 8 H+ <=> Dihydrolipoylprotein + [Fe-S] cluster scaffold protein + 2 Hydrogen sulfide + 4 Fe2+ + 2 L-Methionine + 2 5'-Deoxyadenosine + 2 Oxidized [2Fe-2S] ferredoxin (R12424, EC 2.8.1.8). Catalysed by lipoyl synthase: lipA.

Guanine ribonucleotide degradation, GMP => Urate (module M00959, partly present)
1. GMP <=> Guanosine. GMP + H2O <=> Guanosine + Orthophosphate (R01227, EC 3.1.3.5). Catalysed by 5'/3'-nucleotidase: surE.
2. Guanosine <=> Guanine. Guanosine + Orthophosphate <=> Guanine + alpha-D-Ribose 1-phosphate (R02147, EC 2.4.2.1). Catalysed by purine-nucleoside/S-methyl-5'-thioadenosine phosphorylase / adenosine deaminase: CT_056.
3. Guanine <=> Xanthine. Reaction R01676. No gene is listed for this step.
4. Xanthine <=> Urate. Reaction R02103 or R02107. No gene is listed for this step.

Further reactions
- 5'-Methylthioadenosine <=> S-Methyl-5-thio-D-ribose 1-phosphate. 5'-Methylthioadenosine + Orthophosphate <=> Adenine + S-Methyl-5-thio-D-ribose 1-phosphate (R01402, EC 2.4.2.28). Catalysed by purine-nucleoside/S-methyl-5'-thioadenosine phosphorylase / adenosine deaminase: CT_056.
- trans-Anhydromevalonate 5-phosphate <=> Isopentenyl phosphate. trans-Anhydromevalonate 5-phosphate <=> Isopentenyl phosphate + CO2 (R12895, EC 4.1.1.126). Catalysed by flavin prenyltransferase: ubiX (CT_220).
- D-Fructose 6-phosphate <=> D-Fructose 1,6-bisphosphate. ATP + D-Fructose 6-phosphate <=> ADP + D-Fructose 1,6-bisphosphate (R00756, EC 2.7.1.11). Catalysed by 6-phosphofructokinase 1: pfkA_1 (CT_205).
- Glycine <=> Ammonia. Glycine + Tetrahydrofolate + NAD+ <=> 5,10-Methylenetetrahydrofolate + Ammonia + CO2 + NADH + H+ (R01221, EC 1.4.1.27). Catalysed by dihydrolipoyl dehydrogenase: lpdA; glycine cleavage system H protein: gcsH (CT_282).
- Demethylmenaquinol <=> Menaquinol. Demethylmenaquinol + S-Adenosyl-L-methionine <=> Menaquinol + S-Adenosyl-L-homocysteine (R09736, EC 2.1.1.163). Catalysed by demethylmenaquinone methyltransferase / 2-methoxy-6-polyprenyl-1,4-benzoquinol methylase: ubiE (CT_428).
- 4-Hydroxybenzoate + all-trans-Polyprenyl diphosphate <=> 4-Hydroxy-3-polyprenylbenzoate. all-trans-Polyprenyl diphosphate + 4-Hydroxybenzoate <=> 4-Hydroxy-3-polyprenylbenzoate + Diphosphate (R05000, EC 2.5.1.39). Catalysed by 4-hydroxybenzoate polyprenyltransferase: ubiA (CT_219).
- 4-Hydroxy-3-polyprenylbenzoate <=> 2-Polyprenylphenol. 2-Polyprenylphenol + CO2 <=> 4-Hydroxy-3-polyprenylbenzoate (R04985, EC 4.1.1.98). Catalysed by flavin prenyltransferase: ubiX.
- 2-Methoxy-6-all-trans-polyprenyl-1,4-benzoquinol <=> 5-Methoxy-2-methyl-3-(all-trans-polyprenyl)benzene-1,4-diol. S-Adenosyl-L-methionine + 2-Methoxy-6-all-trans-polyprenyl-1,4-benzoquinol <=> S-Adenosyl-L-homocysteine + 5-Methoxy-2-methyl-3-(all-trans-polyprenyl)benzene-1,4-diol (R09737, EC 2.1.1.201). Catalysed by demethylmenaquinone methyltransferase / 2-methoxy-6-polyprenyl-1,4-benzoquinol methylase: ubiE.
- 4-Methyl-2-oxopentanoate + Thiamin diphosphate <=> 3-Methyl-1-hydroxybutyl-ThPP + CO2 (R07601, EC 1.2.4.4). Catalysed by 2-oxoisovalerate dehydrogenase E1 component: pdhA_B (CT_340).
- 3-Methyl-1-hydroxybutyl-ThPP + Enzyme N6-(lipoyl)lysine <=> [Dihydrolipoyllysine-residue (2-methylpropanoyl)transferase] S-(3-methylbutanoyl)dihydrolipoyllysine + Thiamin diphosphate (R07602, EC 1.2.4.4). Catalysed by 2-oxoisovalerate dehydrogenase E1 component: pdhA_B.
- D-Mannose 6-phosphate <=> D-Mannose 1-phosphate (R01818, EC 5.4.2.8). Catalysed by phosphomannomutase: mrsA_1 (CT_295).
- Oxaloacetate <=> L-Aspartate. L-Aspartate + 2-Oxoglutarate <=> Oxaloacetate + L-Glutamate (R00355, EC 2.6.1.1). Catalysed by aspartate aminotransferase: tyrB (CT_637).
- Anthraniloyl-CoA <=> 2-Methylquinolin-4-ol. Anthraniloyl-CoA + 2 Malonyl-CoA <=> 2-Methylquinolin-4-ol + 3 CO2 + 3 CoA (R12049, EC 2.3.1.-). Catalysed by acyl carrier protein: acpP (CT_236).
- Indoleglycerol phosphate <=> Indole. Indoleglycerol phosphate <=> Indole + D-Glyceraldehyde 3-phosphate (R02340, EC 4.2.1.20). Catalysed by tryptophan synthase alpha chain: trpA (CT_171); tryptophan synthase beta chain: trpB (CT_170).
- Pimeloyl-[acyl-carrier protein] <=> 8-Amino-7-oxononanoate. Pimeloyl-[acyl-carrier protein] + L-Alanine <=> 8-Amino-7-oxononanoate + Acyl-carrier protein + CO2 (R10124, EC 2.3.1.47). Catalysed by 8-amino-7-oxononanoate synthase: bioF (CT777), bioF (CT_777).
- Pimeloyl-CoA <=> 8-Amino-7-oxononanoate. Pimeloyl-CoA + L-Alanine <=> 8-Amino-7-oxononanoate + CoA + CO2 (R03210, EC 2.3.1.47). Catalysed by 8-amino-7-oxononanoate synthase: bioF.
- Starch <=> Maltodextrin. Starch + n H2O <=> (n+1) Maltodextrin (R11261, EC 3.2.1.68). Catalysed by isoamylase: glgX (CT_042).
- 3-[(1-Carboxyvinyl)oxy]benzoate <=> 6-Amino-6-deoxyfutalosine. S-Adenosyl-L-methionine + 3-[(1-Carboxyvinyl)oxy]benzoate + H2O <=> 6-Amino-6-deoxyfutalosine + L-Methionine + HCO3- (R10667, EC 2.5.1.120). Catalysed by aminodeoxyfutalosine synthase: CT_426.
- Dehypoxanthine futalosine <=> Cyclic dehypoxanthine futalosine. Dehypoxanthine futalosine + S-Adenosyl-L-methionine <=> Cyclic dehypoxanthine futalosine + 5'-Deoxyadenosine + L-Methionine (R08588, EC 1.21.98.1). Catalysed by cyclic dehypoxanthinyl futalosine synthase: CT_767.
- Indoleglycerol phosphate <=> L-Tryptophan. L-Serine + Indoleglycerol phosphate <=> L-Tryptophan + D-Glyceraldehyde 3-phosphate + H2O (R02722, EC 4.2.1.20). Catalysed by tryptophan synthase alpha chain: trpA; tryptophan synthase beta chain: trpB.
- (2R)-3-Sulfolactate <=> 3-Sulfopyruvate. (2R)-3-Sulfolactate + NAD+ <=> 3-Sulfopyruvate + NADH + H+ (R07136, EC 1.1.1.37). Catalysed by malate dehydrogenase: mdhC.
- L-Tyrosine <=> 3-(4-Hydroxyphenyl)pyruvate. L-Tyrosine + 2-Oxoglutarate <=> 3-(4-Hydroxyphenyl)pyruvate + L-Glutamate (R00734, EC 2.6.1.1). Catalysed by aspartate aminotransferase: tyrB.
- Dephospho-CoA <=> CoA. ATP + Dephospho-CoA <=> ADP + CoA (R00130, EC 2.7.1.24). Catalysed by dephospho-CoA kinase: yacE (CT_492).
